Starch and sucrose metabolism in Enterococcus durans
Subsystem of KBase model GCF_001267865.1, a genome-scale metabolic model of Enterococcus durans. It holds 7 reactions and 9 genes.
The model file names no subsystems; reactions are grouped by the subsystem or pathway that their identifiers have in BiGG, VMH, KEGG or MetaCyc, so a group may be only a fragment of its pathway.

1. maltose glucohydrolase (rxn00022_c0), EC 3.2.1.20
   H2O + Maltose → 2 D-Glucose  (cytosol)
   Genes: LIU_RS08230

2. alpha,alpha-Trehalose:orthophosphate beta-D-glucosyltransferase (rxn01966_c0), EC 2.4.1.64
   Phosphate + TRHL ⇌ D-Glucose + beta-D-Glucose 1-phosphate  (cytosol)
   Genes: LIU_RS00015

3. Maltose:phosphate 1-beta-D-glucosyltransferase (rxn01132_c0), EC 2.4.1.8
   Phosphate + Maltose ⇌ D-Glucose + beta-D-Glucose 1-phosphate  (cytosol)
   Genes: LIU_RS00015

4. alpha,alpha-Trehalose-6-phosphate phosphoglucohydrolase (rxn00606_c0), EC 3.2.1.122, 3.2.1.93
   H2O + Trehalose 6-phosphate ⇌ D-Glucose + D-glucose-6-phosphate  (cytosol)
   Genes: LIU_RS13165

5. beta-D-Glucose 1-phosphate 1,6-phosphomutase (rxn01967_c0), EC 5.4.2.6
   beta-D-Glucose 1-phosphate ⇌ beta-D-Glucose 6-phosphate  (cytosol)
   Genes: LIU_RS04630 and LIU_RS11860 and LIU_RS00020

6. cellobiose glucohydrolase (rxn00020_c0), EC 3.2.1.21
   H2O + CELB → 2 beta-D-Glucose  (cytosol)
   Genes: LIU_RS04585 and LIU_RS08015 and LIU_RS12395

7. cellobiose glucohydrolase (rxn00222_c0), EC 3.2.1.21, 3.2.1.74
   H2O + CELB → 2 D-Glucose  (cytosol)
   Genes: LIU_RS04585 and LIU_RS08015 and LIU_RS12395